Lactobacillus johnsonii strain UBA1158 (Tjmoutinho/Lactobacillus): Atrazine degradation
Organism: Lactobacillus johnsonii
4 reactions and 3 genes.
The model file names no subsystems; reactions are grouped by the subsystem or pathway that their identifiers have in BiGG, VMH, KEGG or MetaCyc, so a group may be only a fragment of its pathway.

reaction | equation | compartment | EC | gene rule | PMID
rxn04779 | H2O + H+ + Cyromazine ⇌ NH3 + N-Cyclopropylammeline | cytosol | 3.5.4.- | 33959_._341_._peg_._1461 | -
rxn04780 | H2O + H+ + N-Cyclopropylammeline ⇌ NH3 + N-Cyclopropylammelide | cytosol | 3.5.4.- | 33959_._341_._peg_._1461 | -
rxn04781 | H2O + H+ + N-Cyclopropylammelide ⇌ Cyanuric acid + Cyclopropylamine | cytosol | 3.5.4.- | 33959_._341_._peg_._1461 | -
biuret amidohydrolase | H2O + Biuret ⇌ NH3 + Allophanate | cytosol | 3.5.1.84 | 33959_._341_._peg_._707 or 33959_._341_._peg_._969 | -

Genes: 33959_._341_._peg_._1461, 33959_._341_._peg_._707, 33959_._341_._peg_._969